Tyrosine, Tryptophan, and Phenylalanine Metabolism in an organism or community that the file does not name
Subsystem of SRR9275439.asm1 (Gibbons-Lab/2021_microbiome_course_data), a genome-scale metabolic model of an organism or community that the file does not name. It holds 21 reactions and 27 genes.
The model file names no subsystems; reactions are grouped by the subsystem or pathway that their identifiers have in BiGG, VMH, KEGG or MetaCyc, so a group may be only a fragment of its pathway.

reaction | equation | compartment | EC | gene rule | PMID
3-deoxy-D-arabino-heptulosonate 7-phosphate synthetase | D-Erythrose 4-phosphate + H2O + Phosphoenolpyruvate => 2-Dehydro-3-deoxy-D-arabino-heptonate 7-phosphate + Phosphate | cytosol | 2.5.1.54 | k141_25_18 | -
3-dehydroquinate synthase | 2-Dehydro-3-deoxy-D-arabino-heptonate 7-phosphate => 3-Dehydroquinate + Phosphate | cytosol | 4.2.3.4 | k141_21_3 or k141_53_30 | -
3-dehydroquinate dehydratase, irreversible | 3-Dehydroquinate => 3-Dehydroshikimate + H2O | cytosol | 4.2.1.10 | k141_127_131 or k141_30_44 or k141_53_30 | -
Shikimate dehydrogenase | 3-Dehydroshikimate + H+ + NADPH <=> NADP+ + Shikimate | cytosol | 1.1.1.25, 1.1.1.282 | k141_135_242 or k141_53_30 | -
Shikimate kinase | ATP + Shikimate => ADP + H+ + Shikimate 5-phosphate | cytosol | 2.7.1.71 | k141_101_313 or k141_21_3 or k141_53_30 | -
3-phosphoshikimate 1-carboxyvinyltransferase | Phosphoenolpyruvate + Shikimate 5-phosphate <=> 5-O-(1-Carboxyvinyl)-3-phosphoshikimate + Phosphate | cytosol | 2.5.1.19 | k141_53_30 | -
Chorismate synthase | 5-O-(1-Carboxyvinyl)-3-phosphoshikimate => Chorismate + Phosphate | cytosol | 4.2.3.5 | k141_110_53 | -
Anthranilate synthase | Chorismate + L-Glutamine => Anthranilate + L-Glutamate + H+ + Pyruvate | cytosol | 4.1.3.27 | k141_12_108 or k141_12_109 or (k141_12_107 and k141_12_109) or (k141_12_108 and k141_12_109) | -
Anthranilate phosphoribosyltransferase | Anthranilate + 5-Phospho-alpha-D-ribose 1-diphosphate => Diphosphate + N-(5-Phospho-D-ribosyl)anthranilate | cytosol | 2.4.2.18 | k141_12_107 or k141_12_108 or k141_12_109 | -
Phosphoribosylanthranilate isomerase (irreversible) | N-(5-Phospho-D-ribosyl)anthranilate => 1-(2-Carboxyphenylamino)-1-deoxy-D-ribulose 5-phosphate | cytosol | 5.3.1.24 | k141_12_105 or k141_12_106 or k141_35_163 | -
Indole-3-glycerol-phosphate synthase | 1-(2-Carboxyphenylamino)-1-deoxy-D-ribulose 5-phosphate + H+ => C'-(3-Indolyl)-glycerol 3-phosphate + CO2 + H2O | cytosol | 4.1.1.48 | k141_12_106 or k141_12_108 | -
Tryptophan synthase (indoleglycerol phosphate) | C'-(3-Indolyl)-glycerol 3-phosphate + L-Serine => Glyceraldehyde 3-phosphate + H2O + L-Tryptophan | cytosol | 4.2.1.20 | k141_12_104 or k141_12_110 or (k141_12_104 and k141_12_110) or (k141_12_104 and k141_30_108) or (k141_12_104 and k141_12_110 and k141_30_108) | -
Tryptophanase (L-tryptophan) | H2O + L-Tryptophan <=> Indole + Ammonium + Pyruvate | cytosol | 4.1.99.1 | k141_35_17 | -
Tryptophan synthase (indole) | Indole + L-Serine => H2O + L-Tryptophan | cytosol | 4.2.1.122, 4.2.1.20 | k141_12_110 or k141_30_108 or (k141_12_104 and k141_12_110) | -
Tryptophan synthase (indoleglycerol phosphate) | C'-(3-Indolyl)-glycerol 3-phosphate => Glyceraldehyde 3-phosphate + Indole | cytosol | 4.1.2.8, 4.2.1.20 | k141_12_104 or k141_12_110 or (k141_12_104 and k141_12_110) | -
Phenylalanine transaminase | 2-Oxoglutarate + L-Phenylalanine <=> L-Glutamate + Phenylpyruvate | cytosol | 2.6.1.1, 2.6.1.5, 2.6.1.57, 2.6.1.9 | k141_101_330 or k141_25_19 or k141_32_180 or k141_35_47 or k141_40_11 or k141_66_82 or k141_67_15 | -
Tyrosine transaminase | 2-Oxoglutarate + L-Tyrosine <=> 3-(4-Hydroxyphenyl)pyruvate + L-Glutamate | cytosol | 2.6.1.1, 2.6.1.5, 2.6.1.57, 2.6.1.9 | k141_101_330 or k141_25_19 or k141_32_180 or k141_35_47 or k141_40_11 or k141_66_82 or k141_67_15 | -
Tyrosine transaminase  irreversible | 3-(4-Hydroxyphenyl)pyruvate + L-Glutamate => 2-Oxoglutarate + L-Tyrosine | cytosol | 2.6.1.1, 2.6.1.5, 2.6.1.57, 2.6.1.9 | k141_32_180 or k141_40_11 | -
Chorismate mutase | Chorismate => Prephenate | cytosol | 5.4.99.5 | k141_25_17 or k141_25_18 or k141_25_20 | -
Prephenate dehydrogenase | NAD+ + Prephenate => 3-(4-Hydroxyphenyl)pyruvate + CO2 + NADH | cytosol | 1.3.1.12 | k141_25_17 | -
Prephenate dehydratase | H+ + Prephenate => CO2 + H2O + Phenylpyruvate | cytosol | 4.2.1.51, 4.2.1.91 | k141_25_20 | -

Genes: k141_12_107, k141_12_108, k141_12_109, k141_25_17, k141_25_18, k141_25_20, k141_110_53, k141_21_3, k141_53_30, k141_127_131, k141_30_44, k141_12_106, k141_101_330, k141_25_19, k141_32_180, k141_35_47, k141_40_11, k141_66_82, k141_67_15, k141_12_105, k141_35_163, k141_135_242, k141_101_313, k141_35_17, k141_12_104, k141_12_110, k141_30_108